One subsystem of Path2Models BMID000000142275, a genome-scale metabolic model of Pyrococcus furiosus COM1: 4 reactions and 3 genes.
The model assigns no subsystems; reactions are grouped by the KEGG pathway of their KEGG reaction, so a group may be only a fragment of its pathway. Arrows are two-way because the pipeline did not curate directions.

- H2O + sn-glycero-3-phosphoethanolamine zwitterion ⇌ H(+) + ethanolamine + sn-glycerol 3-phosphate(2-) in the intracellular. sn-Glycero-3-phosphoethanolamine glycerophosphohydrolase (EC 3.1.4.2, 3.1.4.46), encoded by PFC_RS08445 [PFC_08545].
- H(+) + sn-glycerol 3-phosphate(2-) + FAD ⇌ H(+) + FADH2 + glycerone phosphate in the intracellular. sn-Glycerol-3-phosphate:(acceptor) 2-oxidoreductase (EC 1.1.5.3, 1.1.99.5), encoded by PFC_RS08435 [PFC_08535].
- H2O + L-alpha-glycerophosphocholine ⇌ H(+) + sn-glycerol 3-phosphate(2-) + choline in the intracellular. sn-Glycero-3-phosphocholine glycerophosphohydrolase (EC 3.1.4.2, 3.1.4.46), encoded by PFC_RS08445 [PFC_08545].
- H(+) + CMP + 3-(3-sn-phosphatidyl)-sn-glycerol 1-phosphate ⇌ a CDP-diacylglycerol + sn-glycerol 3-phosphate(2-) in the intracellular. CDP-diacylglycerol:sn-glycerol-3-phosphate 3-phosphatidyltransferase (EC 2.7.8.5), encoded by pgsA [PFC_01425].

Genes: PFC_RS08445, PFC_RS08435, pgsA

Subsystem: Glycerophospholipid metabolism